2702.177 (emmamglass/bacterialvaginosis_interactions): Pantothenate and CoA biosynthesis
Organism: Gardnerella vaginalis
9 reactions and 7 genes.
The model file names no subsystems; reactions are grouped by the subsystem or pathway that their identifiers have in BiGG, VMH, KEGG or MetaCyc, so a group may be only a fragment of its pathway.
Identifiers like gva:HMPREF0424_1043 are KEGG genes, often of other species, which seem to stand in for this genome's matching genes.

- 2 Pyruvate + H+ => ALCTT + CO2 in the cytosol. Acetolactate Synthase (EC 2.2.1.6), encoded by gva:HMPREF0424_1043.
- apo-ACP + CoA <=> ACP + Adenosine 3-5-bisphosphate in the cytosol. CoA:apo-[acyl-carrier-protein] pantetheinephosphotransferase (EC 2.7.8.-, 2.7.8.7), encoded by gva:HMPREF0424_1194.
- Pantoate + NADP <=> 2-Dehydropantoate + NADPH + H+ in the cytosol. (R)-Pantoate:NADP+ 2-oxidoreductase (EC 1.1.1.169), encoded by gva:HMPREF0424_1333.
- Pantetheine + ATP <=> Phosphopantetheine + ADP + H+ in the cytosol. ATP:pantothenate 4'-phosphotransferase (EC 2.7.1.33, 2.7.1.34), encoded by gva:HMPREF0424_1063.
- ATP + Phosphopantetheine => Dephospho-CoA + PPi in the cytosol. Pantetheine-Phosphate Adenylyltransferase (EC 2.7.7.3), encoded by gva:HMPREF0424_0332.
- ATP + Dephospho-CoA => ADP + CoA + H+ in the cytosol. Dephospho-Coa Kinase (EC 2.7.1.24), encoded by gva:HMPREF0424_0605 or gvh:HMPREF9231_0594.
- N-Pantothenoylcysteine + ATP <=> (R)-4'-Phosphopantothenoyl-L-cysteine + ADP + H+ in the cytosol. ATP:pantothenate 4'-phosphotransferase (EC 2.7.1.33), encoded by gva:HMPREF0424_1063.
- H2O + Pantetheine <=> Cysteamine + PAN in the cytosol. (R)-pantetheine amidohydrolase (EC 3.5.1.92), no gene assigned.
- PAN + ATP <=> 4-phosphopantothenate + ADP + H+ in the cytosol. ATP:pantothenate 4'-phosphotransferase (EC 2.7.1.33), encoded by gva:HMPREF0424_1063.

Genes: gva:HMPREF0424_1043, gva:HMPREF0424_1194, gva:HMPREF0424_1333, gva:HMPREF0424_1063, gva:HMPREF0424_0332, gva:HMPREF0424_0605, gvh:HMPREF9231_0594